One subsystem of Model Exported from COBRA Toolbox (emilpaulitz/PCM), a genome-scale metabolic model of an organism or community that the file does not name: 30 reactions and 10 genes.

1. dihydrogeranylgeranyl-diphosphate:NADP+ oxidoreductase, EC 1.3.1.-
   NADPH + 4 H+, proton + Geranylgeranyl_diphosphate + 15.0863 prot_O48741 => NADP+ + Dihydrogeranylgeranyl diphosphate  (chloroplast)
   Genes: At1g03630
   Note: Imported from aragem model, gpr from Uniprot

2. tetrahydrogeranylgeranyl-diphosphate:NADP+ oxidoreductase, EC 1.3.1.-
   NADPH + H+, proton + Dihydrogeranylgeranyl diphosphate + 15.0863 prot_O48741 => NADP+ + Tetrahydrogeranylgeranyl diphosphate  (chloroplast)
   Genes: At1g03630
   Note: Imported from aragem model, gpr from Uniprot

3. phytyl-diphosphate:NADP+ oxidoreductase, EC 1.3.1.-
   NADPH + Tetrahydrogeranylgeranyl diphosphate + 15.0863 prot_O48741 => NADP+ + 2 H+, proton + [PR010401] Phytyl_diphosphate  (chloroplast)
   Genes: At1g03630
   Note: Imported from aragem model, gpr from Uniprot

4. dihydrogeranylgeranyl-diphosphate:NADP+ oxidoreductase, EC 1.3.1.-
   NADPH + 4 H+, proton + Geranylgeranyl_diphosphate + 14.3613 prot_Q42536 => NADP+ + Dihydrogeranylgeranyl diphosphate  (chloroplast)
   Genes: At5g54190
   Note: Imported from aragem model, gpr from Uniprot

5. tetrahydrogeranylgeranyl-diphosphate:NADP+ oxidoreductase, EC 1.3.1.-
   NADPH + H+, proton + Dihydrogeranylgeranyl diphosphate + 14.3613 prot_Q42536 => NADP+ + Tetrahydrogeranylgeranyl diphosphate  (chloroplast)
   Genes: At5g54190
   Note: Imported from aragem model, gpr from Uniprot

6. phytyl-diphosphate:NADP+ oxidoreductase, EC 1.3.1.-
   NADPH + Tetrahydrogeranylgeranyl diphosphate + 14.3613 prot_Q42536 => NADP+ + 2 H+, proton + [PR010401] Phytyl_diphosphate  (chloroplast)
   Genes: At5g54190
   Note: Imported from aragem model, gpr from Uniprot

7. dihydrogeranylgeranyl-diphosphate:NADP+ oxidoreductase, EC 1.3.1.-
   NADPH + 4 H+, proton + Geranylgeranyl_diphosphate + 3.60375 prot_Q9LMR3 => NADP+ + Dihydrogeranylgeranyl diphosphate  (chloroplast)
   Genes: At1g15710
   Note: Imported from aragem model, gpr from Uniprot

8. tetrahydrogeranylgeranyl-diphosphate:NADP+ oxidoreductase, EC 1.3.1.-
   NADPH + H+, proton + Dihydrogeranylgeranyl diphosphate + 3.60375 prot_Q9LMR3 => NADP+ + Tetrahydrogeranylgeranyl diphosphate  (chloroplast)
   Genes: At1g15710
   Note: Imported from aragem model, gpr from Uniprot

9. phytyl-diphosphate:NADP+ oxidoreductase, EC 1.3.1.-
   NADPH + Tetrahydrogeranylgeranyl diphosphate + 3.60375 prot_Q9LMR3 => NADP+ + 2 H+, proton + [PR010401] Phytyl_diphosphate  (chloroplast)
   Genes: At1g15710
   Note: Imported from aragem model, gpr from Uniprot

10. dihydrogeranylgeranyl-diphosphate:NADP+ oxidoreductase, EC 1.3.1.-
   NADPH + 4 H+, proton + Geranylgeranyl_diphosphate + 3.43906 prot_Q9ZUC1 => NADP+ + Dihydrogeranylgeranyl diphosphate  (chloroplast)
   Genes: At1g23740
   Note: Imported from aragem model, gpr from Uniprot

11. tetrahydrogeranylgeranyl-diphosphate:NADP+ oxidoreductase, EC 1.3.1.-
   NADPH + H+, proton + Dihydrogeranylgeranyl diphosphate + 3.43906 prot_Q9ZUC1 => NADP+ + Tetrahydrogeranylgeranyl diphosphate  (chloroplast)
   Genes: At1g23740
   Note: Imported from aragem model, gpr from Uniprot

12. phytyl-diphosphate:NADP+ oxidoreductase, EC 1.3.1.-
   NADPH + Tetrahydrogeranylgeranyl diphosphate + 3.43906 prot_Q9ZUC1 => NADP+ + 2 H+, proton + [PR010401] Phytyl_diphosphate  (chloroplast)
   Genes: At1g23740
   Note: Imported from aragem model, gpr from Uniprot

13. dihydrogeranylgeranyl-diphosphate:NADP+ oxidoreductase, EC 1.3.1.-
   NADPH + 4 H+, proton + Geranylgeranyl_diphosphate + 0.344018 prot_Q9CA67 => NADP+ + Dihydrogeranylgeranyl diphosphate  (chloroplast)
   Genes: At1g74470
   Note: Imported from aragem model, gpr from Uniprot

14. tetrahydrogeranylgeranyl-diphosphate:NADP+ oxidoreductase, EC 1.3.1.-
   NADPH + H+, proton + Dihydrogeranylgeranyl diphosphate + 0.344018 prot_Q9CA67 => NADP+ + Tetrahydrogeranylgeranyl diphosphate  (chloroplast)
   Genes: At1g74470
   Note: Imported from aragem model, gpr from Uniprot

15. phytyl-diphosphate:NADP+ oxidoreductase, EC 1.3.1.-
   NADPH + Tetrahydrogeranylgeranyl diphosphate + 0.344018 prot_Q9CA67 => NADP+ + 2 H+, proton + [PR010401] Phytyl_diphosphate  (chloroplast)
   Genes: At1g74470
   Note: Imported from aragem model, gpr from Uniprot

16. dihydrogeranylgeranyl-diphosphate:NADP+ oxidoreductase, EC 1.3.1.-
   NADPH + 4 H+, proton + Geranylgeranyl_diphosphate + 3.38368 prot_Q9SLA8 => NADP+ + Dihydrogeranylgeranyl diphosphate  (chloroplast)
   Genes: At2g05990
   Note: Imported from aragem model, gpr from Uniprot

17. tetrahydrogeranylgeranyl-diphosphate:NADP+ oxidoreductase, EC 1.3.1.-
   NADPH + H+, proton + Dihydrogeranylgeranyl diphosphate + 3.38368 prot_Q9SLA8 => NADP+ + Tetrahydrogeranylgeranyl diphosphate  (chloroplast)
   Genes: At2g05990
   Note: Imported from aragem model, gpr from Uniprot

18. phytyl-diphosphate:NADP+ oxidoreductase, EC 1.3.1.-
   NADPH + Tetrahydrogeranylgeranyl diphosphate + 3.38368 prot_Q9SLA8 => NADP+ + 2 H+, proton + [PR010401] Phytyl_diphosphate  (chloroplast)
   Genes: At2g05990
   Note: Imported from aragem model, gpr from Uniprot

19. dihydrogeranylgeranyl-diphosphate:NADP+ oxidoreductase, EC 1.3.1.-
   NADPH + 4 H+, proton + Geranylgeranyl_diphosphate + 21.834 prot_Q9LVI9 => NADP+ + Dihydrogeranylgeranyl diphosphate  (chloroplast)
   Genes: At3g17810
   Note: Imported from aragem model, gpr from Uniprot

20. tetrahydrogeranylgeranyl-diphosphate:NADP+ oxidoreductase, EC 1.3.1.-
   NADPH + H+, proton + Dihydrogeranylgeranyl diphosphate + 21.834 prot_Q9LVI9 => NADP+ + Tetrahydrogeranylgeranyl diphosphate  (chloroplast)
   Genes: At3g17810
   Note: Imported from aragem model, gpr from Uniprot

21. phytyl-diphosphate:NADP+ oxidoreductase, EC 1.3.1.-
   NADPH + Tetrahydrogeranylgeranyl diphosphate + 21.834 prot_Q9LVI9 => NADP+ + 2 H+, proton + [PR010401] Phytyl_diphosphate  (chloroplast)
   Genes: At3g17810
   Note: Imported from aragem model, gpr from Uniprot

22. dihydrogeranylgeranyl-diphosphate:NADP+ oxidoreductase, EC 1.3.1.-
   NADPH + 4 H+, proton + Geranylgeranyl_diphosphate + 10.2514 prot_Q9SV68 => NADP+ + Dihydrogeranylgeranyl diphosphate  (chloroplast)
   Genes: At4g13010
   Note: Imported from aragem model, gpr from Uniprot

23. tetrahydrogeranylgeranyl-diphosphate:NADP+ oxidoreductase, EC 1.3.1.-
   NADPH + H+, proton + Dihydrogeranylgeranyl diphosphate + 10.2514 prot_Q9SV68 => NADP+ + Tetrahydrogeranylgeranyl diphosphate  (chloroplast)
   Genes: At4g13010
   Note: Imported from aragem model, gpr from Uniprot

24. phytyl-diphosphate:NADP+ oxidoreductase, EC 1.3.1.-
   NADPH + Tetrahydrogeranylgeranyl diphosphate + 10.2514 prot_Q9SV68 => NADP+ + 2 H+, proton + [PR010401] Phytyl_diphosphate  (chloroplast)
   Genes: At4g13010
   Note: Imported from aragem model, gpr from Uniprot

25. dihydrogeranylgeranyl-diphosphate:NADP+ oxidoreductase, EC 1.3.1.-
   NADPH + 4 H+, proton + Geranylgeranyl_diphosphate + 5.46766 prot_P21218 => NADP+ + Dihydrogeranylgeranyl diphosphate  (chloroplast)
   Genes: At4g27440
   Note: Imported from aragem model, gpr from Uniprot

26. tetrahydrogeranylgeranyl-diphosphate:NADP+ oxidoreductase, EC 1.3.1.-
   NADPH + H+, proton + Dihydrogeranylgeranyl diphosphate + 5.46766 prot_P21218 => NADP+ + Tetrahydrogeranylgeranyl diphosphate  (chloroplast)
   Genes: At4g27440
   Note: Imported from aragem model, gpr from Uniprot

27. phytyl-diphosphate:NADP+ oxidoreductase, EC 1.3.1.-
   NADPH + Tetrahydrogeranylgeranyl diphosphate + 5.46766 prot_P21218 => NADP+ + 2 H+, proton + [PR010401] Phytyl_diphosphate  (chloroplast)
   Genes: At4g27440
   Note: Imported from aragem model, gpr from Uniprot

28. dihydrogeranylgeranyl-diphosphate:NADP+ oxidoreductase, EC 1.3.1.-
   NADPH + 4 H+, proton + Geranylgeranyl_diphosphate + 2.34378 prot_Q1H537 => NADP+ + Dihydrogeranylgeranyl diphosphate  (chloroplast)
   Genes: At5g18660
   Note: Imported from aragem model, gpr from Uniprot

29. tetrahydrogeranylgeranyl-diphosphate:NADP+ oxidoreductase, EC 1.3.1.-
   NADPH + H+, proton + Dihydrogeranylgeranyl diphosphate + 2.34378 prot_Q1H537 => NADP+ + Tetrahydrogeranylgeranyl diphosphate  (chloroplast)
   Genes: At5g18660
   Note: Imported from aragem model, gpr from Uniprot

30. phytyl-diphosphate:NADP+ oxidoreductase, EC 1.3.1.-
   NADPH + Tetrahydrogeranylgeranyl diphosphate + 2.34378 prot_Q1H537 => NADP+ + 2 H+, proton + [PR010401] Phytyl_diphosphate  (chloroplast)
   Genes: At5g18660
   Note: Imported from aragem model, gpr from Uniprot

Genes: At1g03630, At5g54190, At1g15710, At1g23740, At1g74470, At2g05990, At3g17810, At4g13010, At4g27440, At5g18660

Subsystem: MetaCyc:phytyl diphosphate biosynthesis